1263008.0 (lanl/friendlyNets): Pyruvate metabolism
Organism: Firmicutes bacterium CAG:194
5 reactions and 5 genes.
The model file names no subsystems; reactions are grouped by the subsystem or pathway that their identifiers have in BiGG, VMH, KEGG or MetaCyc, so a group may be only a fragment of its pathway.

reaction | equation | compartment | EC | gene rule | PMID
rxn00162_c0: oxaloacetate carboxy-lyase (pyruvate-forming) | Oxaloacetate + H+ -> CO2 + Pyruvate | cytosol | 1.1.1.38, 1.1.1.40, 4.1.1.112 | CCZ29424.1 | -
rxn00500_c0: (R)-Lactate:NAD+ oxidoreductase | D-Lactate + NAD <-> NADH + Pyruvate + H+ | cytosol | 1.1.1.28 | CCZ28921.1 | -
rxn00151_c0: ATP:pyruvate,phosphate phosphotransferase | ATP + Phosphate + Pyruvate -> PPi + AMP + Phosphoenolpyruvate + 2 H+ | cytosol | 2.7.9.1 | CCZ29481.1 | -
rxn00161_c0: (S)-Malate:NADP+ oxidoreductase(oxaloacetate-decarboxylating) | NADP + L-Malate -> NADPH + CO2 + Pyruvate | cytosol | 1.1.1.40 | CCZ27936.1 | -
rxn00157_c0: Acetyl-CoA:formate C-acetyltransferase | Acetyl-CoA + Formate -> CoA + Pyruvate | cytosol | 2.3.1.54 | CCZ29206.1 | -

Genes: CCZ29424.1, CCZ28921.1, CCZ29481.1, CCZ27936.1, CCZ29206.1